1124 (emmaatlls/git_repository_emma): Starch and sucrose metabolism
Organism: an organism or community that the file does not name
7 reactions and 6 genes.
The model file names no subsystems; reactions are grouped by the subsystem or pathway that their identifiers have in BiGG, VMH, KEGG or MetaCyc, so a group may be only a fragment of its pathway.

reaction | equation | compartment | EC | gene rule | PMID
BGLA: Beta-glucosidase | Cellobiose + H2O ⇌ 2 D-Glucose | cytosol | 3.2.1.21, 3.2.1.74 | NDLJNA_00255 or NDLJNA_01213 | -
MAL6PG: Maltose 6  phosphate glucosidase | H2O + Maltose 6'-phosphate ⇌ D-Glucose 6-phosphate + D-Glucose | cytosol | 3.2.1.122 | - | -
FFSD1r: Beta-fructofuranosidase | H2O + Alpha,alpha'-Trehalose 6-phosphate ⇌ D-Fructose + D-Glucose 6-phosphate | cytosol | - | - | -
MALT: Alpha glucosidase | H2O + Maltose → 2 D-Glucose | cytosol | 3.2.1.20 | NDLJNA_04282 | -
MPL: Maltose phosphorylase | Maltose + Phosphate → Beta D Glucose 1 phosphate + D-Glucose | cytosol | 2.4.1.8 | NDLJNA_01885 | -
PGMT_2 | Beta D Glucose 1 phosphate → D-Glucose 6-phosphate | cytosol | - | NDLJNA_01884 | -
PEPA: MNXR86162 | Maltose + Phosphate → H2O + Maltose 6'-phosphate | cytosol | - | NDLJNA_03269 | -

Genes: NDLJNA_00255, NDLJNA_01213, NDLJNA_04282, NDLJNA_01885, NDLJNA_03269, NDLJNA_01884